Propanoate metabolism in Streptococcus agalactiae STIR CD 29
Subsystem of AGORA2 Streptococcus agalactiae STIR CD 29, a genome-scale metabolic model of Streptococcus agalactiae STIR CD 29, version 2.01. It holds 3 reactions and 3 genes.

reaction | equation | compartment | EC | gene rule | PMID
Acetoacetyl Coenzyme A:Acetate Coa-Transferase | Acetoacetate + ATP + CoA → Acetoacetyl-CoA + AMP + Diphosphate | cytosol | 6.2.1.16 | unknown gene and SAG0133_RS0104255 | -
2-Oxobutanoate formate lyase | 2-Oxobutanoate + CoA → Formate + Propanoyl-CoA | cytosol | 2.3.1.54 | SAG0133_RS0100910 | -
Propionate kinase | ADP + Propanoyl phosphate ⇌ ATP + Propionate | cytosol | 2.7.2.1 | SAG0133_RS0108640 | -

Genes: SAG0133_RS0104255, SAG0133_RS0100910, SAG0133_RS0108640